A KEGG organism pathway
Organism: Xanthomonas campestris pv. campestris 8004 (Prokaryotes > Bacteria > other Gammaproteobacteria > Xanthomonas)
Projected from a reference pathway through KEGG orthologs, so not all of it need apply to this organism.

[Reactions]
  L-Tyrosine <=> 3-(4-Hydroxyphenyl)pyruvate. L-Tyrosine + 2-Oxoglutarate <=> 3-(4-Hydroxyphenyl)pyruvate + L-Glutamate (R00734, EC 2.6.1.57, 2.6.1.9). Catalysed by histidinol-phosphate aminotransferase: XC_0889, XC_2379, XC_2665; aromatic-amino-acid transaminase: XC_0100.
  Prephenate => 3-(4-Hydroxyphenyl)pyruvate. Prephenate + NAD+ <=> 3-(4-Hydroxyphenyl)pyruvate + CO2 + NADH + H+ (R01728, EC 1.3.1.12). Catalysed by prephenate dehydrogenase: XC_2760.

[Compounds on the reference map, across all species]
L-Tyrosine; L-Proline; Prephenate; 3-(4-Hydroxyphenyl)pyruvate; Coumermycin A1; Novobiocin; Clorobiocin; 3-Dimethylallyl-4-hydroxyphenylpyruvate; 3-Dimethylallyl-4-hydroxymandelic acid; 3-Dimethylallyl-4-hydroxybenzoate; 3-Dimethylallyl-4-hydroxybenzaldehyde; 3-Dimethylallyl-beta-hydroxy-L-tyrosyl-[pcp]; L-Tyrosyl-[pcp]; beta-Hydroxy-L-tyrosyl-[pcp]; beta-Keto-L-tyrosyl-[pcp]; 2-Hydroxy-beta-keto-L-tyrosyl-[pcp]; 3-Amino-4,7-dihydroxycoumarin; 3-Amino-4,7-dihydroxy-8-chlorocoumarin; L-Prolyl-[pcp]; Chlorobiocic acid; Novclobiocin 105; Novclobiocin 104; Novobiocic acid; Demethyldecarbamoylnovobiocin; Decarbamoylnovobiocin; 3-Methylpyrrole-2,4-dicarboxylic acid; Coumermic acid; Coumermycin D; dTDP-5-dimethyl-L-lyxose; Pyrrole-2-carbonyl-[pcp]; 8-Demethylnovobiocic acid; 5-[[(4,7-Dihydroxy-2-oxo-2H-1-benzopyran-3-yl)amino]carbonyl]-4-methyl-1H-pyrrole-3-carboxylate

This pathway is Novobiocin biosynthesis - Xanthomonas campestris pv. campestris 8004.
KEGG pathway xcb00401
Class: Metabolism > Biosynthesis of other secondary metabolites

[Related pathways]
  Arginine and proline metabolism; Phenylalanine, tyrosine and tryptophan biosynthesis; Polyketide sugar unit biosynthesis
